Nicotinate and nicotinamide metabolism in Saccharomyces cerevisiae S288C
Subsystem of Model Exported from COBRA Toolbox (hongzhonglu/yeast_GEM_multi_omics_analysis), a genome-scale metabolic model of Saccharomyces cerevisiae S288C. It holds 14 reactions and 17 genes.

reaction | equation | compartment | EC | gene rule | PMID
5'-nucleotidase (CMP) | CMP + H2O => cytidine + phosphate | cytoplasm | - | PHM8 or SDT1 | -
5'-nucleotidase (UMP) | H2O + UMP => phosphate + uridine | cytoplasm | - | PHM8 or SDT1 | -
NAD kinase | ATP + NAD => ADP + H+ + NADP(+) | cytoplasm | - | YEF1 or UTR1 | -
NAD kinase | ATP + NAD => ADP + H+ + NADP(+) | cytoplasm | - | YEF1 or UTR1 or POS5 | -
NAD nucleosidase nuclear | H2O + NAD => ADP-ribose + H+ + nicotinamide | cytoplasm | - | SIR2 or HST4 or HST1 or HST3 or HST2 | -
NADH kinase | ATP + NADH => ADP + H+ + NADPH | cytoplasm | - | YEF1 or UTR1 | -
NADH kinase mitochondrial | ATP + NADH => ADP + H+ + NADPH | cytoplasm | - | YEF1 or UTR1 or POS5 | -
NAPRtase | ATP + H+ + nicotinate + PRPP => ADP + diphosphate + nicotinic acid D-ribonucleotide + phosphate | cytoplasm | - | NPT1 | -
nicotinamidase | H2O + nicotinamide => ammonium + nicotinate | cytoplasm | - | PNC1 | -
NAPRtase | ATP + H+ + nicotinate + PRPP => ADP + diphosphate + nicotinic acid D-ribonucleotide + phosphate | cytoplasm | - | NPT1 | -
nicotinate-nucleotide adenylyltransferase | ATP + H+ + nicotinic acid D-ribonucleotide => deamido-NAD(+) + diphosphate | cytoplasm | - | NMA2 or NMA1 | -
NAD synthase | ATP + deamido-NAD(+) + H2O + L-glutamine => AMP + diphosphate + H+ + L-glutamate + NAD | cytoplasm | - | QNS1 | -
nicotinamide N-methyltransferase | nicotinamide + S-adenosyl-L-methionine => 1-methylnicotinamide + S-adenosyl-L-homocysteine | cytoplasm | - | NNT1 | -
nicotinate-nucleotide diphosphorylase (carboxylating) | 2 H+ + PRPP + quinolinate => CO2 + diphosphate + nicotinic acid D-ribonucleotide | cytoplasm | - | BNA6 | -